2-Acyl-sn-glycero-3-phosphoethanolamine (N-C12:0) metabolism (SMP0694511)

Organism: Rhizobium etli
Category: Metabolite Pathway / Metabolic
Propagated by homology from SMP0653513

Summary:
The metabolism of 1-Acyl-sn-glycero-3-phosphoethanolamine compounds represents a tightly coordinated sequence of biosynthetic and degradative processes that connect lipid metabolism with central carbon pathways such as glycolysis. The pathway typically begins with the formation of glycerol 3-phosphate, generated through the NADPH-dependent reduction of dihydroxyacetone phosphate (DHAP) by glycerol-3-phosphate dehydrogenase, linking the lipid pathway to glycolytic intermediates. This glycerol 3-phosphate then serves as a foundational scaffold for phospholipid biosynthesis. In the first acylation step, glycerol-3-phosphate acyltransferase transfers an acyl group from a corresponding acyl-CoA (such as lauroyl-, myristoyl-, or palmitoyl-CoA) to the sn-1 position, producing a lysophosphatidic acid (LysoPA) species. A second acyl chain, typically unsaturated, is added at the sn-2 position by 1-acylglycerol-3-phosphate O-acyltransferase, forming a fully acylated phosphatidic acid (PA). This PA is then activated by CDP-diglyceride synthetase using cytidine triphosphate (CTP) to yield CDP-diacylglycerol (CDP-DG), a key intermediate in the biosynthesis of phospholipids. Through the action of phosphatidylserine synthase, L-serine is incorporated to form phosphatidylserine (PS), which is subsequently decarboxylated by phosphatidylserine decarboxylase to produce phosphatidylethanolamine (PE). This PE can then undergo N-acylation of its ethanolamine headgroup, catalyzed by phospholipase A1, which transfers an additional acyl group (often saturated) from an acyl-CoA to form 1-Acyl-sn-glycero-3-phosphoethanolamine (N-acyl-PE). At this point, the N-acyl-PE molecule may function as a membrane-associated signaling or structural lipid. However, it can also be routed back into central metabolism. Glycerophosphoryl diester phosphodiesterase hydrolyzes the compound to yield 1-acyl-sn-glycerol 3-phosphate, ethanolamine, and a proton. The liberated ethanolamine is further catabolized by ethanolamine ammonia-lyase, which converts it into acetaldehyde and ammonia. Acetaldehyde is then oxidized by acetaldehyde dehydrogenase in the presence of NAD⁺ and Coenzyme A to form acetyl-CoA, a core metabolic intermediate that feeds directly into the TCA cycle or glycolysis via the acetyl-CoA.